One subsystem of AGORA2 Salmonella enterica subsp enterica serovar Agona str 46 E 09, a genome-scale metabolic model of Salmonella enterica subsp enterica serovar Agona str 46 E 09, version 2.01: 16 reactions and 35 genes.

reaction | equation | compartment | EC | gene rule | PMID
S Propane 1 2 diol dehydratase | (S)-propane-1,2-diol -> H2O + Propanal | cytosol | 4.2.1.28 | (SA46_RS16585 or WP_001256899.1) or (SA46_RS16575 or WP_001090597.1) or (WP_000405048.1 or SA46_RS16580) | -
2-Hydroxybutyrate:NAD+ Oxidoreductase | 2-Hydroxybutyrate + NAD+ <-> 2-Oxobutanoate + H+ + NADH | cytosol | 1.1.1.27 | SA46_RS27375 | -
2-Oxobutanoate formate lyase | 2-Oxobutanoate + CoA -> Formate + Propanoyl-CoA | cytosol | 2.3.1.54 | (SA46_RS24545 or SA46_RS14880 or SA46_RS21095) or SA46_RS24545 | -
2-Methylcitrate Synthase | H2O + Oxaloacetate + Propanoyl-CoA -> 2-methylcitrate(3-) + CoA + H+ | cytosol | 2.3.3.5 | (WP_000132749.1 or SA46_RS23395) or SA46_RS19100 | -
2-methylcitrate dehydratase | 2-methylcitrate(3-) -> (Z)-but-2-ene-1,2,3-tricarboxylate + H2O | cytosol | 4.2.1.79 | SA46_RS23390 or WP_000107078.1 | -
2-methylisocitrate dehydratase | (Z)-but-2-ene-1,2,3-tricarboxylate + H2O -> (2S,3R)-3-hydroxybutane-1,2,3-tricarboxylate | cytosol | 4.2.1.99 | - | -
methylisocitrate lyase | (2S,3R)-3-hydroxybutane-1,2,3-tricarboxylate <-> Pyruvate + Succinate | cytosol | 4.1.3.30 | SA46_RS23400 | -
Malonyl CoA pyruvate carboxytransferase | Malonyl-CoA + Pyruvate <-> Acetyl-CoA + Oxaloacetate | cytosol | - | SA46_RS18605 | -
S 2 Methyl 3 oxopropanoyl CoA pyruvate carboxyltransferase | (S)-methylmalonyl-CoA(5-) + Pyruvate <-> Oxaloacetate + Propanoyl-CoA | cytosol | - | SA46_RS18605 | -
Phosphate acetyltransferase | phosphate + Propanoyl-CoA -> CoA + Propanoyl phosphate | cytosol | 2.3.1.8 | SA46_RS16920 or WP_000086692.1 | -
Propionate kinase | ADP + Propanoyl phosphate <-> ATP + Propionate | cytosol | 2.7.2.1 | (SA46_RS24550 or SA46_RS16915 or WP_000095689.1) or (WP_000120647.1 or SA46_RS24550 or WP_001001854.1) or SA46_RS16500 or (WP_000120647.1 or SA46_RS24550 or WP_001001854.1) | -
Acetate Coenzyme A Ligase (ADP-Forming) | ATP + CoA + Propionate -> ADP + phosphate + Propanoyl-CoA | cytosol | 6.2.1.13 | (SA46_RS21805 or WP_000083877.1) and (SA46_RS23385 or WP_006564986.1) | -
Acetyl Coenzyme A Synthase (Propionate) | ATP + CoA + Propionate -> AMP + Propanoyl-CoA + Diphosphate | cytosol | 6.2.1.17 | WP_006564986.1 or SA46_RS23385 | -
3-Hydroxypropionate Dehydrogenase | 3-hydroxypropionate + NAD+ <-> H+ + 3-oxopropanoate + NADH | cytosol | 1.1.1.59 | SA46_RS14025 | -
3-Oxopropanoate:NADP+ oxidoreductase (decarboxylating, CoA-acetylating) | CoA + 3-oxopropanoate + NADP+ <-> H+ + Malonyl-CoA + NADPH | cytosol | - | WP_001289141.1 or WP_000799940.1 or SA46_RS08950 | -
Acetoacetyl Coenzyme A:Acetate Coa-Transferase | Acetoacetate + ATP + CoA -> Acetoacetyl-CoA + AMP + Diphosphate | cytosol | 6.2.1.16 | (SA46_RS10515 or WP_001532413.1) and unknown gene | -

Genes: SA46_RS16585, WP_001256899.1, SA46_RS16575, WP_001090597.1, WP_000405048.1, SA46_RS16580, SA46_RS27375, SA46_RS14025, SA46_RS10515, WP_001532413.1, SA46_RS21805, WP_000083877.1, SA46_RS23385, WP_006564986.1, SA46_RS18605, SA46_RS23390, WP_000107078.1, SA46_RS23400, WP_000132749.1, SA46_RS23395, SA46_RS19100, WP_001289141.1, WP_000799940.1, SA46_RS08950, SA46_RS24545, SA46_RS14880, SA46_RS21095, SA46_RS24550, SA46_RS16915, WP_000095689.1, WP_000120647.1, WP_001001854.1, SA46_RS16500, SA46_RS16920, WP_000086692.1

Subsystem: Propanoate metabolism